glycine betaine degradation I in an organism or community that the file does not name
Subsystem of BC (cumbof/muODE), a genome-scale metabolic model of an organism or community that the file does not name. It holds 3 reactions and 1 gene.

reaction | equation | compartment | EC | gene rule | PMID
2-iminopropanoate deaminase | H2O + 2-iminiopropanoate → Pyruvate + NH3 | cytosol | 3.5.99.10 | - | -
5,10-Methylenetetrahydrofolate:glycine hydroxymethyltransferase | H2O + Glycine + 5-10-Methylenetetrahydrofolate ⇌ L-Serine + Tetrahydrofolate | cytosol | 2.1.2.1 | CP022412_2_2501 | -
5,10-methylenetetrahydromethanopterin:glycine hydroxymethyltransferase | L-Serine + H4MPT → H2O + Glycine + 5,10-Methylenetetrahydromethanopterin | cytosol | 2.1.2.1 | CP022412_2_2501 | - Closed in the default model.